Nitrogen metabolism in Clostridium beijerinckii (strain ATCC 51743 / NCIMB 8052)
Subsystem of Path2Models BMID000000141239, a genome-scale metabolic model of Clostridium beijerinckii (strain ATCC 51743 / NCIMB 8052). It holds 17 reactions and 49 genes.
The model assigns no subsystems; reactions are grouped by the KEGG pathway of their KEGG reaction, so a group may be only a fragment of its pathway. Arrows are two-way because the pipeline did not curate directions.

1. L-Glutamate:ammonia ligase (ADP-forming), EC 6.3.1.2
   H(+) + L-glutamine zwitterion + ADP + phosphate <-> NH4(+) + ATP + L-glutamate  (intracellular)
   Genes: Cbei_0444 or Cbei_4206 or MetaCyc_GHL5_507_MONOMER or MetaCyc_GHL5_4308_MONOMER

2. L-Glutamate:NADP+ oxidoreductase (transaminating), EC 1.4.1.13
   H(+) + 2-oxoglutarate + L-glutamine zwitterion + NADPH <-> NADP(+) + 2 L-glutamate  (intracellular)
   Genes: Cbei_0662 or Cbei_1466 or Cbei_1830 or Cbei_2183 or Cbei_4203 or Cbei_4316 or Cbei_4794 or Cbei_1034 or MetaCyc_GHL5_4305_MONOMER or MetaCyc_GHL5_4306_MONOMER

3. L-glutamate:NAD+ oxidoreductase (transaminating), EC 1.4.1.14
   H(+) + NADH(2-) + 2-oxoglutarate + L-glutamine zwitterion <-> NAD(+) + 2 L-glutamate  (intracellular)
   Genes: Cbei_0662 or Cbei_1466 or Cbei_1830 or Cbei_2183 or Cbei_4203 or Cbei_4316 or Cbei_4794 or Cbei_1034 or MetaCyc_GHL5_4305_MONOMER or MetaCyc_GHL5_4306_MONOMER

4. L-glutamate:ferredoxin oxidoreductase (transaminating), EC 1.4.7.1
   2 H(+) + 2 reduced ferredoxin + 2-oxoglutarate + L-glutamine zwitterion <-> 2 oxidized ferredoxin + 2 L-glutamate  (intracellular)
   Genes: Cbei_4204 or MetaCyc_GHL5_4305_MONOMER or MetaCyc_GHL5_4306_MONOMER

5. Ammonia:ferredoxin oxidoreductase, EC 1.7.7.1
   7 H(+) + nitrite + 6 reduced ferredoxin <-> NH4(+) + 6 oxidized ferredoxin + 2 H2O  (intracellular)
   Genes: Cbei_0832 or Cbei_3024 or Cbei_3019

6. reduced ferredoxin:dinitrogen oxidoreductase (ATP-hydrolysing), EC 1.18.6.1
   8 H(+) + 8 reduced ferredoxin + 16 H2O + 16 ATP + dinitrogen <-> 2 NH4(+) + 8 oxidized ferredoxin + 16 ADP + 16 phosphate + H2  (intracellular)
   Genes: Cbei_0612 or Cbei_0620 or Cbei_0621 or Cbei_0623 or Cbei_0631 or Cbei_0632 or Cbei_1999 or Cbei_2002 or Cbei_2003 or MetaCyc_GHL5_677_MONOMER or MetaCyc_GHL5_685_MONOMER or MetaCyc_GHL5_686_MONOMER or MetaCyc_GHL5_688_MONOMER or MetaCyc_GHL5_696_MONOMER or MetaCyc_GHL5_697_MONOMER or MetaCyc_GHL5_2087_MONOMER

7. NIRBD-RXN.c, EC 1.6.6.-, 1.7.1.4
   5 H(+) + 3 NADH(2-) + nitrite <-> NH4(+) + 2 H2O + 3 NAD(+)  (intracellular)
   Genes: Cbei_3019 or Cbei_0832 or Cbei_3024

8. L-glutamate:NAD+ oxidoreductase (deaminating), EC 1.4.1.2, 1.4.1.3, 1.4.1.4
   H2O + NAD(+) + L-glutamate <-> H(+) + NADH(2-) + NH4(+) + 2-oxoglutarate  (intracellular)
   Genes: Cbei_0662 or Cbei_1466 or Cbei_1830 or Cbei_2183 or Cbei_4203 or Cbei_4316 or Cbei_4794

9. L-Glutamate:NADP+ oxidoreductase (deaminating), EC 1.4.1.13, 1.4.1.2, 1.4.1.3, 1.4.1.4
   H2O + NADP(+) + L-glutamate <-> H(+) + NH4(+) + 2-oxoglutarate + NADPH  (intracellular)
   Genes: Cbei_0662 or Cbei_1466 or Cbei_1830 or Cbei_2183 or Cbei_4203 or Cbei_4316 or Cbei_4794 or MetaCyc_GHL5_4305_MONOMER or MetaCyc_GHL5_4306_MONOMER

10. Nitrite reductase (NAD(P)H), EC 1.7.1.4
   5 H(+) + nitrite + 3 NADPH <-> NH4(+) + 2 H2O + 3 NADP(+)  (intracellular)
   Genes: Cbei_3019 or Cbei_0832 or Cbei_3024

11. Reduced flavodoxin:dinitrogen oxidoreductase (ATP-hydrolysing), EC 1.19.6.1
   H2O + ATP + 6 a reduced flavodoxin + dinitrogen <-> 2 NH4(+) + 6 an oxidized flavodoxin + ADP + phosphate  (intracellular)
   Genes: Cbei_0612 or Cbei_0620 or Cbei_0621 or Cbei_0623 or Cbei_0631 or Cbei_0632 or Cbei_1999 or Cbei_2002 or Cbei_2003

12. Carbon-dioxide:ammonia ligase (ADP-forming,carbamate-phosphorylating), EC 6.3.4.16
   3 H(+) + carbamoyl phosphate(2-) + 2 ADP + phosphate <-> CO(2) + NH4(+) + H2O + 2 ATP  (intracellular)
   Genes: Cbei_1969 or MetaCyc_GHL5_38_MONOMER or MetaCyc_GHL5_39_MONOMER

13. carbonate hydro-lyase (carbon-dioxide-forming), EC 1.6.5.4, 4.2.1.1
   H(+) + bicarbonate <-> CO(2) + H2O  (intracellular)
   Genes: Cbei_4425 or MetaCyc_GHL5_1103_MONOMER or MetaCyc_GHL5_4527_MONOMER

14. ammonia:ferricytochrome-c oxidoreductase, EC 1.7.2.2
   6 H(+) + nitrite + 6 ferrocytochrome c <-> NH4(+) + 2 H2O + 6 ferricytochrome c  (intracellular)
   Genes: Cbei_0832 or Cbei_3019 or Cbei_3024

15. Nitrile aminohydrolase, EC 3.5.5.1, 3.5.5.2, 3.5.5.5, 3.5.5.7
   2 H2O + a nitrile <-> NH4(+) + fatty acid anion  (intracellular)
   Genes: MetaCyc_GHL5_2000_MONOMER or MetaCyc_GHL5_4454_MONOMER or MetaCyc_GHL5_4913_MONOMER

16. ammonia:NAD+ oxidoreductase, EC 1.7.1.10, 1.7.99.1
   2 H(+) + NADH(2-) + hydroxylamine <-> NH4(+) + H2O + NAD(+)  (intracellular)
   Genes: MetaCyc_GHL5_856_MONOMER or MetaCyc_GHL5_1506_MONOMER or MetaCyc_GHL5_2364_MONOMER or MetaCyc_GHL5_2368_MONOMER or MetaCyc_GHL5_2372_MONOMER or MetaCyc_GHL5_3108_MONOMER

17. ATP:carbamate phosphotransferase, EC 2.7.2.2, 6.3.4.16
   ATP + carbamate <-> carbamoyl phosphate(2-) + ADP  (intracellular)
   Genes: Cbei_1969